AGORA2 Blautia nov ERR2230130: Glyoxylate and dicarboxylate metabolism
Organism: Blautia nov ERR2230130
4 reactions and 8 genes.

1. Formate Dehydrogenase (FDH), EC 1.2.1.2
   Formate + NAD+ → CO2 + NADH  (cytosol)
   Genes: ERR2230130.contigs.RAST.CDS.1383
   Rhea 15988; KEGG R00519; MetaNetX MNXR99475

2. Glyoxylate Oxidase (GLXO1)
   glyoxylate + H2O + NAD+ → 2 H+ + NADH + oxalate(2-)  (cytosol)
   Genes: ERR2230130.contigs.RAST.CDS.3490
   MetaNetX MNXR100304

3. Phosphoglycolate Phosphatase (PGLYCP), EC 3.1.3.18
   2-phosphonatoglycolate(3-) + H2O → glycolate + phosphate  (cytosol)
   Genes: ERR2230130.contigs.RAST.CDS.2106 or ERR2230130.contigs.RAST.CDS.2523
   MetaNetX MNXR4193

4. L(+)-tartrate dehydratase (TARTD), EC 4.2.1.32
   L-tartrate → H2O + Oxaloacetate  (cytosol)
   Genes: (ERR2230130.contigs.RAST.CDS.2071 or ERR2230130.contigs.RAST.CDS.1268) or (ERR2230130.contigs.RAST.CDS.1269 or ERR2230130.contigs.RAST.CDS.2072)
   MetaNetX MNXR8544

Genes: ERR2230130.contigs.RAST.CDS.1383, ERR2230130.contigs.RAST.CDS.3490, ERR2230130.contigs.RAST.CDS.2106, ERR2230130.contigs.RAST.CDS.2523, ERR2230130.contigs.RAST.CDS.2071, ERR2230130.contigs.RAST.CDS.1268, ERR2230130.contigs.RAST.CDS.1269, ERR2230130.contigs.RAST.CDS.2072